Transport, Inner Membrane in Synechococcus sp. CC9311
Subsystem of KBase model GCF_000014585.1, a genome-scale metabolic model of Synechococcus sp. CC9311. It holds 6 reactions and 6 genes.
The model file names no subsystems; reactions are grouped by the subsystem or pathway that their identifiers have in BiGG, VMH, KEGG or MetaCyc, so a group may be only a fragment of its pathway.

1. Urea transport via facilitate diffusion (rxn05667_c0)
   Urea [extracellular space] <=> Urea [cytosol]
   Genes: SYNC_RS07325

2. ATP phosphohydrolase (disaccharide-importing) (rxn05608_c0), EC 3.6.3.18
   H2O [cytosol] + ATP [cytosol] + Amylotriose [extracellular space] => ADP [cytosol] + Phosphate [cytosol] + H+ [cytosol] + Amylotriose [cytosol]
   Genes: SYNC_RS06520 and SYNC_RS06530 and SYNC_RS06535 and SYNC_RS06525

3. ATP phosphohydrolase (polar-amino-acid-importing) (rxn05152_c0), EC 3.6.3.21
   H2O [cytosol] + ATP [cytosol] + L-Aspartate [extracellular space] => ADP [cytosol] + Phosphate [cytosol] + L-Aspartate [cytosol] + H+ [cytosol]
   Genes: SYNC_RS05495

4. Maltose-ABC transport (rxn05170_c0), EC 3.6.3.18, 3.6.3.19, 3.A.1.1.-
   H2O [cytosol] + ATP [cytosol] + Maltose [extracellular space] => ADP [cytosol] + Phosphate [cytosol] + H+ [cytosol] + Maltose [cytosol]
   Genes: SYNC_RS06535 or (SYNC_RS06520 and SYNC_RS06530 and SYNC_RS06525)

5. ATP phosphohydrolase (polar-amino-acid-importing) (rxn05146_c0), EC 3.6.3.21
   H2O [cytosol] + ATP [cytosol] + L-Glutamate [extracellular space] => ADP [cytosol] + Phosphate [cytosol] + L-Glutamate [cytosol] + H+ [cytosol]
   Genes: SYNC_RS05495

6. maltohexaose transport via ABC system (rxn10174_c0)
   H2O [cytosol] + ATP [cytosol] + Maltohexaose [extracellular space] => ADP [cytosol] + Phosphate [cytosol] + H+ [cytosol] + Maltohexaose [cytosol]
   Genes: SYNC_RS06525 or SYNC_RS06530 or SYNC_RS06535 or SYNC_RS06520

Genes: SYNC_RS07325, SYNC_RS06520, SYNC_RS06530, SYNC_RS06535, SYNC_RS06525, SYNC_RS05495